Pathway: Nucleotide metabolism - Oleispira antarctica
KEGG pathway oai01232
Organism: Oleispira antarctica (Prokaryotes > Bacteria > other Gammaproteobacteria > Oleispira)
Derived from the reference map by orthology, which does not show that the pathway is active here.
Class: Pathway map

Deoxyribonucleotide biosynthesis, ADP/GDP/CDP/UDP => dATP/dGTP/dCTP/dUTP (module M00053, complete in this genome):
1) ADP => dADP. dADP + Thioredoxin disulfide + H2O <=> Thioredoxin + ADP (R02017, EC 1.17.4.1). Catalysed by ribonucleoside-diphosphate reductase alpha chain: nrdA__dnaF (OLEAN_C12600), OLEAN_C22440; ribonucleoside-diphosphate reductase beta chain: nrdB (OLEAN_C12590).
2) dADP <=> dATP. ATP + dADP <=> ADP + dATP (R01137, EC 2.7.4.6). Catalysed by nucleoside-diphosphate kinase: ndk (OLEAN_C14870).
3) New starting compound: GDP => dGDP. dGDP + Thioredoxin disulfide + H2O <=> GDP + Thioredoxin (R02019, EC 1.17.4.1). Catalysed by ribonucleoside-diphosphate reductase alpha chain: nrdA__dnaF, OLEAN_C22440; ribonucleoside-diphosphate reductase beta chain: nrdB.
4) dGDP <=> dGTP. ATP + dGDP <=> ADP + dGTP (R01857, EC 2.7.4.6). Catalysed by nucleoside-diphosphate kinase: ndk.
5) New starting compound: CDP => dCDP. dCDP + Thioredoxin disulfide + H2O <=> Thioredoxin + CDP (R02024, EC 1.17.4.1). Catalysed by ribonucleoside-diphosphate reductase alpha chain: nrdA__dnaF, OLEAN_C22440; ribonucleoside-diphosphate reductase beta chain: nrdB.
6) dCDP <=> dCTP. ATP + dCDP <=> ADP + dCTP (R02326, EC 2.7.4.6). Catalysed by nucleoside-diphosphate kinase: ndk.
7) New starting compound: UDP <=> dUDP. dUDP + Thioredoxin disulfide + H2O <=> Thioredoxin + UDP (R02018, EC 1.17.4.1). Catalysed by ribonucleoside-diphosphate reductase alpha chain: nrdA__dnaF, OLEAN_C22440; ribonucleoside-diphosphate reductase beta chain: nrdB.
8) dUDP <=> dUTP. ATP + dUDP <=> ADP + dUTP (R02331, EC 2.7.4.6). Catalysed by nucleoside-diphosphate kinase: ndk.

Pyrimidine deoxyribonucleotide biosynthesis, UDP => dTTP (module M00938, complete in this genome):
1) UDP <=> dUDP. Reaction R02018 (nrdA__dnaF, OLEAN_C22440, nrdB), as in step 7 of module M00053.
2) dUDP <=> dUTP. Reaction R02331 (ndk), as in step 8 of module M00053.
3) dUTP => dUMP. dUTP + H2O <=> dUMP + Diphosphate (R02100, EC 3.6.1.23). Catalysed by dUTP diphosphatase: dut (OLEAN_C38510).
4) dUMP => dTMP. dUMP + 5,10-Methylenetetrahydrofolate <=> Dihydrofolate + dTMP (R02101, EC 2.1.1.45). Catalysed by thymidylate synthase: thyA (OLEAN_C01410).
5) dTMP => dTDP. ATP + dTMP <=> ADP + dTDP (R02094, EC 2.7.4.9). Catalysed by dTMP kinase: tmk (OLEAN_C19970).
6) dTDP <=> dTTP. ATP + dTDP <=> ADP + dTTP (R02093, EC 2.7.4.6). Catalysed by nucleoside-diphosphate kinase: ndk.

Guanine ribonucleotide biosynthesis, IMP => GDP,GTP (module M00050, complete in this genome):
1) IMP => Xanthosine 5'-phosphate. IMP + NAD+ + H2O <=> Xanthosine 5'-phosphate + NADH + H+ (R01130, EC 1.1.1.205). Catalysed by IMP dehydrogenase: guaB (OLEAN_C28890).
2) Xanthosine 5'-phosphate => GMP. ATP + Xanthosine 5'-phosphate + Ammonia <=> AMP + Diphosphate + GMP (R01230, EC 6.3.5.2). Catalysed by GMP synthase (glutamine-hydrolysing): OLEAN_C07390, guaA (OLEAN_C28880). Alternatively: ATP + Xanthosine 5'-phosphate + L-Glutamine + H2O <=> AMP + Diphosphate + GMP + L-Glutamate (R01231, EC 6.3.5.2). Catalysed by GMP synthase (glutamine-hydrolysing): OLEAN_C07390, guaA.
3) GMP <=> GDP. ATP + GMP <=> ADP + GDP (R00332, EC 2.7.4.8). Catalysed by guanylate kinase: gmk (OLEAN_C38590).
4) GDP <=> GTP. ATP + GDP <=> ADP + GTP (R00330, EC 2.7.4.6). Catalysed by nucleoside-diphosphate kinase: ndk.

Pyrimidine ribonucleotide biosynthesis, UMP => UDP/UTP,CDP/CTP (module M00052, complete in this genome):
1) UMP <=> UDP. ATP + UMP <=> ADP + UDP (R00158, EC 2.7.4.22). Catalysed by uridylate kinase: pyrH (OLEAN_C10180).
2) UDP <=> UTP. ATP + UDP <=> ADP + UTP (R00156, EC 2.7.4.6). Catalysed by nucleoside-diphosphate kinase: ndk.
3) UTP => CTP. ATP + UTP + Ammonia <=> ADP + Orthophosphate + CTP (R00571, EC 6.3.4.2). Catalysed by CTP synthase: pyrG (OLEAN_C28400). Alternatively: ATP + UTP + L-Glutamine + H2O <=> ADP + Orthophosphate + CTP + L-Glutamate (R00573, EC 6.3.4.2). Catalysed by CTP synthase: pyrG.
4) CTP <=> CDP. ATP + CDP <=> ADP + CTP (R00570, EC 2.7.4.6). Catalysed by nucleoside-diphosphate kinase: ndk.

Adenine ribonucleotide degradation, AMP => Urate (module M00958, complete in this genome):
1) AMP => IMP. Reaction R00181. No gene is listed for this step.
2) IMP => Inosine. IMP + H2O <=> Inosine + Orthophosphate (R01126, EC 3.1.3.5, 3.1.3.-). Catalysed by 5'-nucleotidase: OLEAN_C37930; 5'/3'-nucleotidase: surE (OLEAN_C28340); GMP/IMP 5'-nucleotidase: OLEAN_C36530.
3) From the substrate of step 1: AMP => Adenosine. AMP + H2O <=> Adenosine + Orthophosphate (R00183, EC 3.1.3.5). Catalysed by 5'-nucleotidase: OLEAN_C37930; 5'/3'-nucleotidase: surE.
4) Adenosine => Inosine. Adenosine + H2O <=> Inosine + Ammonia (R01560, EC 3.5.4.4). Catalysed by purine-nucleoside/S-methyl-5'-thioadenosine phosphorylase / adenosine deaminase: OLEAN_C06000.
5) Inosine <=> Hypoxanthine. Inosine + Orthophosphate <=> Hypoxanthine + alpha-D-Ribose 1-phosphate (R01863, EC 2.4.2.1). Catalysed by purine-nucleoside/S-methyl-5'-thioadenosine phosphorylase / adenosine deaminase: OLEAN_C06000; purine/pyrimidine-nucleoside phosphorylase: OLEAN_C10590.
6) Hypoxanthine => Xanthine. Hypoxanthine + NAD+ + H2O <=> Xanthine + NADH + H+ (R01768, EC 1.17.1.4). Catalysed by xanthine dehydrogenase small subunit: xdhA (OLEAN_C32680); xanthine dehydrogenase large subunit: xdhB (OLEAN_C32670).
7) Xanthine => Urate. Xanthine + NAD+ + H2O <=> Urate + NADH + H+ (R02103, EC 1.17.1.4). Catalysed by xanthine dehydrogenase small subunit: xdhA; xanthine dehydrogenase large subunit: xdhB.

Adenine ribonucleotide biosynthesis, IMP => ADP,ATP (module M00049, complete in this genome):
1) IMP => N6-(1,2-Dicarboxyethyl)-AMP. GTP + IMP + L-Aspartate <=> GDP + Orthophosphate + N6-(1,2-Dicarboxyethyl)-AMP (R01135, EC 6.3.4.4). Catalysed by adenylosuccinate synthase: purA (OLEAN_C35680).
2) N6-(1,2-Dicarboxyethyl)-AMP => AMP. N6-(1,2-Dicarboxyethyl)-AMP <=> Fumarate + AMP (R01083, EC 4.3.2.2). Catalysed by adenylosuccinate lyase: purB (OLEAN_C18580).
3) AMP <=> ADP. ATP + AMP <=> 2 ADP (R00127, EC 2.7.4.3). Catalysed by adenylate kinase: adk (OLEAN_C14740).
4) ADP <=> ATP. ATP + NDP <=> ADP + Nucleoside triphosphate (R00331, EC 2.7.4.6). Catalysed by nucleoside-diphosphate kinase: ndk.

Guanine ribonucleotide degradation, GMP => Urate (module M00959, complete in this genome):
1) GMP => Guanosine. GMP + H2O <=> Guanosine + Orthophosphate (R01227, EC 3.1.3.5, 3.1.3.-). Catalysed by 5'-nucleotidase: OLEAN_C37930; 5'/3'-nucleotidase: surE; GMP/IMP 5'-nucleotidase: OLEAN_C36530.
2) Guanosine <=> Guanine. Guanosine + Orthophosphate <=> Guanine + alpha-D-Ribose 1-phosphate (R02147, EC 2.4.2.1). Catalysed by purine-nucleoside/S-methyl-5'-thioadenosine phosphorylase / adenosine deaminase: OLEAN_C06000; purine/pyrimidine-nucleoside phosphorylase: OLEAN_C10590.
3) Guanine => Xanthine. Guanine + H2O <=> Xanthine + Ammonia (R01676, EC 3.5.4.3). Catalysed by guanine deaminase: guaD (OLEAN_C32610).
4) Xanthine => Urate. Reaction R02103 (xdhA, xdhB), as in step 7 of module M00958.

Further reactions:
  AMP => Adenine. AMP + H2O <=> Adenine + D-Ribose 5-phosphate (R00182, EC 3.2.2.4). Catalysed by pyrimidine/purine-5'-nucleotide nucleosidase: OLEAN_C05120.
  Adenine => Hypoxanthine. Adenine + H2O <=> Hypoxanthine + Ammonia (R01244, EC 3.5.4.2). Catalysed by adenine deaminase: add (OLEAN_C00710).
  Hypoxanthine => IMP. IMP + Diphosphate <=> Hypoxanthine + 5-Phospho-alpha-D-ribose 1-diphosphate (R01132, EC 2.4.2.8). Catalysed by hypoxanthine phosphoribosyltransferase: OLEAN_C30850.
  dGTP => Deoxyguanosine. dGTP + H2O <=> Deoxyguanosine + Triphosphate (R01856, EC 3.1.5.1). Catalysed by dGTPase: OLEAN_C21500.
  dGMP => Deoxyguanosine. dGMP + H2O <=> Deoxyguanosine + Orthophosphate (R01968, EC 3.1.3.5). Catalysed by 5'-nucleotidase: OLEAN_C37930; 5'/3'-nucleotidase: surE.
  Guanine => GMP. GMP + Diphosphate <=> Guanine + 5-Phospho-alpha-D-ribose 1-diphosphate (R01229, EC 2.4.2.8). Catalysed by hypoxanthine phosphoribosyltransferase: OLEAN_C30850.
  dGMP <=> dGDP. ATP + dGMP <=> ADP + dGDP (R02090, EC 2.7.4.8). Catalysed by guanylate kinase: gmk.
  CMP => Cytosine. CMP + H2O <=> Cytosine + D-Ribose 5-phosphate (R00510, EC 3.2.2.10). Catalysed by pyrimidine/purine-5'-nucleotide nucleosidase: OLEAN_C05120.
  Uracil => UMP. UMP + Diphosphate <=> Uracil + 5-Phospho-alpha-D-ribose 1-diphosphate (R00966, EC 2.4.2.9). Catalysed by uracil phosphoribosyltransferase: upp (OLEAN_C09130); pyrimidine operon attenuation protein / uracil phosphoribosyltransferase: pyrR (OLEAN_C00840).
  UMP => Uridine. UMP + H2O <=> Uridine + Orthophosphate (R00963, EC 3.1.3.5). Catalysed by 5'-nucleotidase: OLEAN_C37930; 5'/3'-nucleotidase: surE.
  UMP => Uracil. UMP + H2O <=> Uracil + D-Ribose 5-phosphate (R12955, EC 3.2.2.10). Catalysed by pyrimidine/purine-5'-nucleotide nucleosidase: OLEAN_C05120.
  Uridine <=> Uracil. Uridine + Orthophosphate <=> Uracil + alpha-D-Ribose 1-phosphate (R01876, EC 2.4.2.2). Catalysed by purine/pyrimidine-nucleoside phosphorylase: OLEAN_C10590.
  CMP => Cytidine. CMP + H2O <=> Cytidine + Orthophosphate (R00511, EC 3.1.3.5). Catalysed by 5'-nucleotidase: OLEAN_C37930; 5'/3'-nucleotidase: surE.
  CMP <=> CDP. ATP + CMP <=> ADP + CDP (R00512, EC 2.7.4.25). Catalysed by CMP/dCMP kinase: cmk (OLEAN_C13940).
  Cytidine <=> Cytosine. Cytidine + Orthophosphate <=> Cytosine + alpha-D-Ribose 1-phosphate (R02296, EC 2.4.2.2). Catalysed by purine/pyrimidine-nucleoside phosphorylase: OLEAN_C10590.
  dUMP => dUDP. ATP + dUMP <=> ADP + dUDP (R02098, EC 2.7.4.9). Catalysed by dTMP kinase: tmk.
  dUMP => Deoxyuridine. dUMP + H2O <=> Deoxyuridine + Orthophosphate (R02102, EC 3.1.3.5). Catalysed by 5'-nucleotidase: OLEAN_C37930; 5'/3'-nucleotidase: surE.
  dCMP => Deoxycytidine. dCMP + H2O <=> Deoxycytidine + Orthophosphate (R01664, EC 3.1.3.5). Catalysed by 5'-nucleotidase: OLEAN_C37930; 5'/3'-nucleotidase: surE.
  dCMP <=> dCDP. ATP + dCMP <=> ADP + dCDP (R01665, EC 2.7.4.25). Catalysed by CMP/dCMP kinase: cmk.
  dCTP => dUTP. dCTP + H2O <=> dUTP + Ammonia (R02325, EC 3.5.4.13). Catalysed by dCTP deaminase: dcd (OLEAN_C28040).
  dTMP => Thymidine. dTMP + H2O <=> Thymidine + Orthophosphate (R01569, EC 3.1.3.5). Catalysed by 5'-nucleotidase: OLEAN_C37930; 5'/3'-nucleotidase: surE.
  dTMP => Thymine. dTMP + H2O <=> Thymine + 2-Deoxy-D-ribose 1-phosphate (R12956, EC 3.2.2.10). Catalysed by pyrimidine/purine-5'-nucleotide nucleosidase: OLEAN_C05120.
  Thymidine <=> Thymine. Thymidine + Orthophosphate <=> Thymine + 2-Deoxy-D-ribose 1-phosphate (R01570, EC 2.4.2.2). Catalysed by purine/pyrimidine-nucleoside phosphorylase: OLEAN_C10590.
  dTTP => dTMP. dTTP + H2O <=> dTMP + Diphosphate (R11323, EC 3.6.1.9, 3.6.1.-). Catalysed by nucleoside triphosphate diphosphatase: OLEAN_C14710; nucleoside triphosphate pyrophosphatase: OLEAN_C04330.
  Adenosine <=> Adenine. Adenosine + Orthophosphate <=> Adenine + alpha-D-Ribose 1-phosphate (R01561, EC 2.4.2.1). Catalysed by purine-nucleoside/S-methyl-5'-thioadenosine phosphorylase / adenosine deaminase: OLEAN_C06000; purine/pyrimidine-nucleoside phosphorylase: OLEAN_C10590.
  Xanthine => Xanthosine 5'-phosphate. Xanthosine 5'-phosphate + Diphosphate <=> Xanthine + 5-Phospho-alpha-D-ribose 1-diphosphate (R02142, EC 2.4.2.8). Catalysed by hypoxanthine phosphoribosyltransferase: OLEAN_C30850.
  Xanthosine 5'-phosphate => Xanthosine. Xanthosine 5'-phosphate + H2O <=> Xanthosine + Orthophosphate (R02719, EC 3.1.3.5). Catalysed by 5'-nucleotidase: OLEAN_C37930; 5'/3'-nucleotidase: surE.
  Xanthosine <=> Xanthine. Xanthosine + Orthophosphate <=> Xanthine + alpha-D-Ribose 1-phosphate (R02297, EC 2.4.2.1). Catalysed by purine/pyrimidine-nucleoside phosphorylase: OLEAN_C10590.
  ATP => AMP. ATP + H2O <=> AMP + Diphosphate (R00087, EC 3.6.1.9). Catalysed by nucleoside triphosphate diphosphatase: OLEAN_C14710.
  ATP => dATP. ATP + Formate <=> dATP + CO2 + H2O (R11634, EC 1.1.98.6). Catalysed by ribonucleoside-triphosphate reductase (formate): nrdD (OLEAN_C06200).
  GTP => GMP. GTP + H2O <=> GMP + Diphosphate (R00426, EC 3.6.1.9). Catalysed by nucleoside triphosphate diphosphatase: OLEAN_C14710.
  GTP => dGTP. GTP + Formate <=> dGTP + CO2 + H2O (R11633, EC 1.1.98.6). Catalysed by ribonucleoside-triphosphate reductase (formate): nrdD.
  UTP => UMP. UTP + H2O <=> UMP + Diphosphate (R00662, EC 3.6.1.9, 3.6.1.-). Catalysed by nucleoside triphosphate diphosphatase: OLEAN_C14710; nucleoside triphosphate pyrophosphatase: OLEAN_C04330; UTP pyrophosphatase: OLEAN_C30730.
  UTP => dUTP. UTP + Formate <=> dUTP + CO2 + H2O (R11635, EC 1.1.98.6). Catalysed by ribonucleoside-triphosphate reductase (formate): nrdD.
  CTP => CMP. CTP + H2O <=> CMP + Diphosphate (R00515, EC 3.6.1.9, 3.6.1.-). Catalysed by nucleoside triphosphate diphosphatase: OLEAN_C14710; nucleoside triphosphate pyrophosphatase: OLEAN_C04330.
  CTP => dCTP. CTP + Formate <=> dCTP + CO2 + H2O (R11636, EC 1.1.98.6). Catalysed by ribonucleoside-triphosphate reductase (formate): nrdD.
  XTP => Xanthosine 5'-phosphate. XTP + H2O <=> Xanthosine 5'-phosphate + Diphosphate (R02720, EC 3.6.1.66). Catalysed by XTP/dITP diphosphohydrolase: rdgB (OLEAN_C00720).
  dIDP <=> dITP. ATP + dIDP <=> ADP + dITP (R03530, EC 2.7.4.6). Catalysed by nucleoside-diphosphate kinase: ndk.
  dITP => 2'-Deoxyinosine 5'-phosphate. dITP + H2O <=> 2'-Deoxyinosine 5'-phosphate + Diphosphate (R03531, EC 3.6.1.66). Catalysed by XTP/dITP diphosphohydrolase: rdgB.
  2'-Deoxyinosine 5'-phosphate => Deoxyinosine. 2'-Deoxyinosine 5'-phosphate + H2O <=> Deoxyinosine + Orthophosphate (R12958, EC 3.1.3.5). Catalysed by 5'-nucleotidase: OLEAN_C37930; 5'/3'-nucleotidase: surE.
  IDP <=> ITP. ATP + IDP <=> ADP + ITP (R00722, EC 2.7.4.6). Catalysed by nucleoside-diphosphate kinase: ndk.
  dAMP <=> dADP. ATP + dAMP <=> ADP + dADP (R01547, EC 2.7.4.3). Catalysed by adenylate kinase: adk.
  dAMP => Deoxyadenosine. dAMP + H2O <=> Deoxyadenosine + Orthophosphate (R02088, EC 3.1.3.5). Catalysed by 5'-nucleotidase: OLEAN_C37930; 5'/3'-nucleotidase: surE.

Modules complete in this genome:
  Adenine ribonucleotide biosynthesis, IMP => ADP,ATP (M00049)
  Guanine ribonucleotide biosynthesis, IMP => GDP,GTP (M00050)
  Pyrimidine ribonucleotide biosynthesis, UMP => UDP/UTP,CDP/CTP (M00052)
  Deoxyribonucleotide biosynthesis, ADP/GDP/CDP/UDP => dATP/dGTP/dCTP/dUTP (M00053)
  Pyrimidine deoxyribonucleotide biosynthesis, UDP => dTTP (M00938)
  Guanine ribonucleotide degradation, GMP => Urate (M00959)
  Adenine ribonucleotide degradation, AMP => Urate (M00958)
